Common Pathway For Synthesis of Aromatic Compounds (DAHP synthase to chorismate)|Chorismate Synthesis in an organism or community that the file does not name
Subsystem of TBhypometabat3815Balanced (celawson87/reverseEcology), a genome-scale metabolic model of an organism or community that the file does not name. It holds 4 reactions and 4 genes.

1. Phosphoenolpyruvate:D-erythrose-4-phosphate, EC 2.5.1.54, 4.1.2.15
   H2O + Phosphoenolpyruvate + D-Erythrose4-phosphate → H+ + Phosphate + DAHP  (cytoplasm)
   Genes: kb|g.234910.CDS.929 and unknown genes

2. 2-Dehydro-3-deoxy-D-arabino-heptonate 7-phosphate phosphate-lyase, EC 4.2.3.4, 4.6.1.3
   DAHP → H+ + Phosphate + 5-Dehydroquinate  (cytoplasm)
   Genes: kb|g.234910.CDS.775

3. Phosphoenolpyruvate:3-phosphoshikimate, EC 2.5.1.19
   Phosphoenolpyruvate + 3-phosphoshikimate ⇌ H+ + Phosphate + 5-O--1-Carboxyvinyl-3-phosphoshikimate  (cytoplasm)
   Genes: kb|g.234910.CDS.48

4. Shikimate:NADP+ 5-oxidoreductase, EC 1.1.1.25, 1.1.1.282
   NADP + Shikimate ⇌ H+ + NADPH + 3-Dehydroshikimate  (cytoplasm)
   Genes: kb|g.234910.CDS.1877